KBase model GCF_000010525.1: Transport, Inner Membrane
Organism: Azorhizobium caulinodans ORS 571
32 reactions and 80 genes.
The model file names no subsystems; reactions are grouped by the subsystem or pathway that their identifiers have in BiGG, VMH, KEGG or MetaCyc, so a group may be only a fragment of its pathway.

1. D-xylose transport via ABC system
   H2O [cytosol] + ATP [cytosol] + Xylose [extracellular space] → ADP [cytosol] + Phosphate [cytosol] + H+ [cytosol] + Xylose [cytosol]
   Genes: AZC_RS07295

2. Cob(1)alamin transport via ABC system, EC 3.6.3.33
   H2O [cytosol] + ATP [cytosol] + Cbl [extracellular space] → ADP [cytosol] + Phosphate [cytosol] + H+ [cytosol] + Cbl [cytosol]
   Genes: AZC_RS13975

3. ATP phosphohydrolase (glycerol-3-phosphate-importing), EC 3.6.3.20, 7.6.2.j
   H2O [cytosol] + ATP [cytosol] + Glycerol-3-phosphate [extracellular space] → ADP [cytosol] + Phosphate [cytosol] + H+ [cytosol] + Glycerol-3-phosphate [cytosol]
   Genes: AZC_RS22525 or AZC_RS22520

4. Na+/glutamate symport
   L-Glutamate [extracellular space] + Na+ [extracellular space] ⇌ L-Glutamate [cytosol] + Na+ [cytosol]
   Genes: AZC_RS05500

5. nonpolar-amino-acid-transporting ATPase, EC 3.6.3.22
   H2O [cytosol] + ATP [cytosol] + L-Leucine [extracellular space] → ADP [cytosol] + Phosphate [cytosol] + H+ [cytosol] + L-Leucine [cytosol]
   Genes: (AZC_RS10935 and AZC_RS07395 and AZC_RS14835 and AZC_RS02430 and AZC_RS15220 and AZC_RS01010 and AZC_RS20900 and AZC_RS14430 and AZC_RS23130 and AZC_RS09785) or (AZC_RS10925 and AZC_RS15210 and AZC_RS15505 and AZC_RS14845 and AZC_RS01000 and AZC_RS23495 and AZC_RS23145 and AZC_RS07405 and AZC_RS02440) or (AZC_RS15510 and AZC_RS20910 and AZC_RS20905 and AZC_RS01005 and AZC_RS10930 and AZC_RS15215) or (AZC_RS23500 and AZC_RS07410 and AZC_RS00995 and AZC_RS20915 and AZC_RS14850 and AZC_RS09775 and AZC_RS15500 and AZC_RS15205) or (AZC_RS20920 and AZC_RS00990)

6. nonpolar-amino-acid-transporting ATPase, EC 3.6.3.22
   H2O [cytosol] + ATP [cytosol] + L-Methionine [extracellular space] → ADP [cytosol] + Phosphate [cytosol] + L-Methionine [cytosol] + H+ [cytosol]
   Genes: AZC_RS19020 and AZC_RS04820 and AZC_RS16370 and AZC_RS19015

7. succinate transport via proton symport (2 H)
   Succinate [extracellular space] + 2 H+ [extracellular space] ⇌ Succinate [cytosol] + 2 H+ [cytosol]
   Genes: AZC_RS17260

8. ethanesulfonate transport via ABC system
   H2O [cytosol] + ATP [cytosol] + ethanesulfonate [extracellular space] → ADP [cytosol] + Phosphate [cytosol] + H+ [cytosol] + ethanesulfonate [cytosol]
   Genes: AZC_RS16355 and AZC_RS16305 and AZC_RS16350 and AZC_RS16345 and AZC_RS16385 and AZC_RS16340 and AZC_RS16365 and AZC_RS16320 and AZC_RS16300 and AZC_RS16310

9. ATP phosphohydrolase (taurine-importing), EC 3.6.3.36, 3.A.1.17.-
   H2O [cytosol] + ATP [cytosol] + Taurine [extracellular space] → ADP [cytosol] + Phosphate [cytosol] + H+ [cytosol] + Taurine [cytosol]
   Genes: (AZC_RS16355 and AZC_RS16305 and AZC_RS16345 and AZC_RS16350 and AZC_RS16385 and AZC_RS16340 and AZC_RS16365 and AZC_RS16320 and AZC_RS16300 and AZC_RS16310) or (AZC_RS10110 and AZC_RS16315 and AZC_RS10255) or AZC_RS14045

10. spermidine transport via ABC system, EC 3.6.3.31
   H2O [cytosol] + ATP [cytosol] + Spermidine [extracellular space] → ADP [cytosol] + Phosphate [cytosol] + H+ [cytosol] + Spermidine [cytosol]
   Genes: AZC_RS18090 and AZC_RS18085 and AZC_RS10315 and AZC_RS18095 and AZC_RS12705 and AZC_RS12810 and AZC_RS12715

11. D-methionine transport via ABC system, EC 7.4.2.j
   H2O [cytosol] + ATP [cytosol] + D-Methionine [extracellular space] → ADP [cytosol] + Phosphate [cytosol] + H+ [cytosol] + D-Methionine [cytosol]
   Genes: AZC_RS19020 and AZC_RS04820 and AZC_RS16370 and AZC_RS19015

12. putrescine transport via ABC system, EC 3.6.3.31
   H2O [cytosol] + ATP [cytosol] + Putrescine [extracellular space] → ADP [cytosol] + Phosphate [cytosol] + H+ [cytosol] + Putrescine [cytosol]
   Genes: AZC_RS18090 and AZC_RS18085 and AZC_RS18095 and AZC_RS10315 and AZC_RS12705 and AZC_RS12810 and AZC_RS12715

13. 3-phenylpropionate transport via proton symport, reversible
   H+ [extracellular space] + Phenylpropanoate [extracellular space] ⇌ H+ [cytosol] + Phenylpropanoate [cytosol]
   Genes: AZC_RS11450

14. ATP phosphohydrolase (disaccharide-importing), EC 3.6.3.18
   H2O [cytosol] + ATP [cytosol] + Amylotriose [extracellular space] → ADP [cytosol] + Phosphate [cytosol] + H+ [cytosol] + Amylotriose [cytosol]
   Genes: AZC_RS21605 and AZC_RS21615

15. Fumarate transport via proton symport (2 H)
   2 H+ [extracellular space] + Fumarate [extracellular space] ⇌ 2 H+ [cytosol] + Fumarate [cytosol]
   Genes: AZC_RS17260

16. ATP phosphohydrolase (polar-amino-acid-importing), EC 3.6.3.21
   H2O [cytosol] + ATP [cytosol] + L-Aspartate [extracellular space] → ADP [cytosol] + Phosphate [cytosol] + L-Aspartate [cytosol] + H+ [cytosol]
   Genes: AZC_RS09985 and AZC_RS09980 and AZC_RS09975 and AZC_RS08220 and AZC_RS09970

17. Aspartate transport via proton symport (2 H)
   L-Aspartate [extracellular space] + 2 H+ [extracellular space] ⇌ L-Aspartate [cytosol] + 2 H+ [cytosol]
   Genes: AZC_RS17260

18. Maltose-ABC transport, EC 3.6.3.18, 3.6.3.19, 3.A.1.1.-
   H2O [cytosol] + ATP [cytosol] + Maltose [extracellular space] → ADP [cytosol] + Phosphate [cytosol] + H+ [cytosol] + Maltose [cytosol]
   Genes: AZC_RS21605 or AZC_RS21615

19. ATP phosphohydrolase (polar-amino-acid-importing), EC 3.6.3.21
   H2O [cytosol] + ATP [cytosol] + L-Glutamate [extracellular space] → ADP [cytosol] + Phosphate [cytosol] + L-Glutamate [cytosol] + H+ [cytosol]
   Genes: AZC_RS09985 and AZC_RS09980 and AZC_RS09975 and AZC_RS08220 and AZC_RS09970

20. Isethionate transport via ABC system
   H2O [cytosol] + ATP [cytosol] + Isethionate [extracellular space] → ADP [cytosol] + Phosphate [cytosol] + H+ [cytosol] + Isethionate [cytosol]
   Genes: AZC_RS16355 and AZC_RS16305 and AZC_RS16345 and AZC_RS16350 and AZC_RS16385 and AZC_RS16340 and AZC_RS16365 and AZC_RS16320 and AZC_RS16300 and AZC_RS16310

21. butanesulfonate transport via ABC system
   H2O [cytosol] + ATP [cytosol] + butanesulfonate [extracellular space] → ADP [cytosol] + Phosphate [cytosol] + H+ [cytosol] + butanesulfonate [cytosol]
   Genes: AZC_RS16355 and AZC_RS16305 and AZC_RS16350 and AZC_RS16345 and AZC_RS16385 and AZC_RS16340 and AZC_RS16365 and AZC_RS16320 and AZC_RS16300 and AZC_RS16310

22. D-galactarte transport via proton symport, reversible, EC 2.A.3.1.-
   H+ [extracellular space] + D-Mucic acid [extracellular space] ⇌ H+ [cytosol] + D-Mucic acid [cytosol]
   Genes: AZC_RS13660

23. Malate transport via proton symport (2 H)
   2 H+ [extracellular space] + L-Malate [extracellular space] ⇌ 2 H+ [cytosol] + L-Malate [cytosol]
   Genes: AZC_RS17260

24. manganese transport in via proton symport, EC 2.A.55.-.-
   Mn2+ [extracellular space] + H+ [extracellular space] → Mn2+ [cytosol] + H+ [cytosol]
   Genes: AZC_RS16975

25. monosaccharide-transporting ATPase, EC 3.6.3.17
   H2O [cytosol] + ATP [cytosol] + D-Ribose [extracellular space] → ADP [cytosol] + Phosphate [cytosol] + H+ [cytosol] + D-Ribose [cytosol]
   Genes: AZC_RS07305 and AZC_RS07300

26. sulfoacetate transport via ABC system
   H2O [cytosol] + ATP [cytosol] + Sulfoacetate [extracellular space] → ADP [cytosol] + Phosphate [cytosol] + H+ [cytosol] + Sulfoacetate [cytosol]
   Genes: AZC_RS16355 and AZC_RS16305 and AZC_RS16345 and AZC_RS16350 and AZC_RS16385 and AZC_RS16340 and AZC_RS16365 and AZC_RS16320 and AZC_RS16300 and AZC_RS16310

27. maltohexaose transport via ABC system
   H2O [cytosol] + ATP [cytosol] + Maltohexaose [extracellular space] → ADP [cytosol] + Phosphate [cytosol] + H+ [cytosol] + Maltohexaose [cytosol]
   Genes: AZC_RS21615 or AZC_RS21605

28. nonpolar-amino-acid-transporting ATPase, EC 3.6.3.22
   H2O [cytosol] + ATP [cytosol] + L-Isoleucine [extracellular space] → ADP [cytosol] + Phosphate [cytosol] + H+ [cytosol] + L-Isoleucine [cytosol]
   Genes: (AZC_RS10935 and AZC_RS07395 and AZC_RS14835 and AZC_RS02430 and AZC_RS15220 and AZC_RS01010 and AZC_RS20900 and AZC_RS14430 and AZC_RS23130 and AZC_RS09785) or (AZC_RS14845 and AZC_RS10925 and AZC_RS15210 and AZC_RS15505 and AZC_RS23495 and AZC_RS01000 and AZC_RS23145 and AZC_RS07405 and AZC_RS02440) or (AZC_RS15510 and AZC_RS20910 and AZC_RS20905 and AZC_RS01005 and AZC_RS10930 and AZC_RS15215) or (AZC_RS23500 and AZC_RS07410 and AZC_RS00995 and AZC_RS20915 and AZC_RS14850 and AZC_RS09775 and AZC_RS15500 and AZC_RS15205)

29. methanesulfonate transport via ABC system
   H2O [cytosol] + ATP [cytosol] + methanesulfonate [extracellular space] → ADP [cytosol] + Phosphate [cytosol] + H+ [cytosol] + methanesulfonate [cytosol]
   Genes: AZC_RS16355 and AZC_RS16305 and AZC_RS16350 and AZC_RS16345 and AZC_RS16385 and AZC_RS16340 and AZC_RS16365 and AZC_RS16320 and AZC_RS16300 and AZC_RS16310

30. ATP phosphohydrolase (polar-amino-acid-importing), EC 3.6.3.21, 7.4.2.1
   H2O [cytosol] + ATP [cytosol] + L-Glutamine [extracellular space] → ADP [cytosol] + Phosphate [cytosol] + L-Glutamine [cytosol] + H+ [cytosol]
   Genes: AZC_RS12850

31. nonpolar-amino-acid-transporting ATPase, EC 3.6.3.22
   H2O [cytosol] + ATP [cytosol] + L-Valine [extracellular space] → ADP [cytosol] + Phosphate [cytosol] + H+ [cytosol] + L-Valine [cytosol]
   Genes: (AZC_RS10935 and AZC_RS07395 and AZC_RS14835 and AZC_RS02430 and AZC_RS15220 and AZC_RS01010 and AZC_RS20900 and AZC_RS14430 and AZC_RS23130 and AZC_RS09785) or (AZC_RS01000 and AZC_RS23495 and AZC_RS14845 and AZC_RS15505 and AZC_RS15210 and AZC_RS10925 and AZC_RS23145 and AZC_RS07405 and AZC_RS02440) or (AZC_RS15510 and AZC_RS20910 and AZC_RS20905 and AZC_RS01005 and AZC_RS10930 and AZC_RS15215) or (AZC_RS23500 and AZC_RS07410 and AZC_RS00995 and AZC_RS20915 and AZC_RS14850 and AZC_RS09775 and AZC_RS15500 and AZC_RS15205)

32. thiamine transport via ABC system, EC 7.6.2.p
   H2O [cytosol] + ATP [cytosol] + Thiamin [extracellular space] → ADP [cytosol] + Phosphate [cytosol] + H+ [cytosol] + Thiamin [cytosol]
   Genes: AZC_RS10830